180295.0 (lanl/friendlyNets): Vitamin B6 metabolism
Organism: Atopostipes suicloacalis
5 reactions and 2 genes.
The model file names no subsystems; reactions are grouped by the subsystem or pathway that their identifiers have in BiGG, VMH, KEGG or MetaCyc, so a group may be only a fragment of its pathway.

1. ATP:pyridoxal 5'-phosphotransferase, EC 2.7.1.35
   Pyridoxal + ATP -> ADP + Pyridoxal phosphate + H+  (cytosol)
   Genes: SHF18222.1

2. ATP:pyridoxine 5'-phosphotransferase, EC 2.7.1.-, 2.7.1.35
   Pyridoxol + ATP -> Pyridoxine phosphate + ADP + H+  (cytosol)
   Genes: SHF18222.1

3. Pyridoxine 5-phosphate:oxygen oxidoreductase (deaminating), EC 1.4.3.5
   O2 + Pyridoxine phosphate -> Pyridoxal phosphate + H2O2  (cytosol)
   Genes: SHE34068.1

4. ATP:pyridoxal 5'-phosphotransferase, EC 2.7.1.35
   PM + ATP -> ADP + H+ + Pyridoxamine phosphate  (cytosol)
   Genes: SHF18222.1

5. Pyridoxamine-5'-phosphate:oxygen oxidoreductase (deaminating), EC 1.4.3.5
   Pyridoxamine phosphate + H2O + O2 -> NH3 + Pyridoxal phosphate + H2O2  (cytosol)
   Genes: SHE34068.1

Genes: SHE34068.1, SHF18222.1